Aminosugar metabolism in Pediococcus acidilactici 7_4
Subsystem of MegaModel for ASV00260 from 3 GCFs (ModelSEED/ProjectNotebooks), a genome-scale metabolic model of Pediococcus acidilactici 7_4. It holds 3 reactions and 3 genes.
The model file names no subsystems; reactions are grouped by the subsystem or pathway that their identifiers have in BiGG, VMH, KEGG or MetaCyc, so a group may be only a fragment of its pathway.

- UDP-N-acetyl-D-mannosamine + Undecaprenyl diphospho N-acetyl-glucosamine <=> N-Acetyl-beta-D-mannosaminyl-1,4-N-acetyl-D- glucosaminyldiphosphoundecaprenol + proton + UDP in the cytosol. beta-1,4-N-acetylmannosaminyltransferase (EC 2.4.1.187), encoded by 563194.3.peg.1490.
- Water + UDP-N-acetyl-alpha-D-glucosamine(2-) <=> N-acetyl-D-mannosamine + proton + UDP in the cytosol. UDP-N-acetyl-D-glucosamine 2-epimerase (Hydrolysis) (EC 3.2.1.183, 5.1.3.14, 5.1.3.7), encoded by 563194.3.peg.148.
- Phosphoenolpyruvate + UDP-N-acetyl-alpha-D-glucosamine(2-) <=> UDP-N-acetyl-3-O-(1-carboxyvinyl)-D-glucosamine + hydrogenphosphate in the cytosol. UDP-N-acetylglucosamine 1-carboxyvinyltransferase (EC 2.5.1.7), encoded by 563194.3.peg.392.